One subsystem of 1196171.3 (emmamglass/PATHGENN), a genome-scale metabolic model of Listeria monocytogenes serotype 4b str. 02-1103: 5 reactions and 10 genes.
The model file names no subsystems; reactions are grouped by the subsystem or pathway that their identifiers have in BiGG, VMH, KEGG or MetaCyc, so a group may be only a fragment of its pathway.
Gene identifiers with a prefix, such as lagg:B0E33_10030, appear to be sequence matches in KEGG and can belong to other species.

1. Acylamide aminohydrolase, EC 3.5.1.4
   Benzamide + H2O => Benzoate + NH3  (cytosol)
   Genes: lagg:B0E33_10030 or lmf:LMOf2365_2576 or lmf:LMOf2365_0866 or fbt:D770_25305

2. vanillin:NAD oxidoreductase, EC 1.2.1.67
   Vanillin + H2O + NAD <=> Vanillate + NADH + 2 H+  (cytosol)
   Genes: phr:C6569_00880 or pstg:E8M01_18255

3. rxn07541, EC 1.7.1.-
   o-Nitrobenzoate + 2 NADPH + 2 H+ <=> o-Hydroxylaminobenzoate + H2O + 2 NADP  (cytosol)
   Genes: ag:BAF56676

4. 4-Nitrophenylphosphatase, EC 3.1.3.1, 3.1.3.2, 3.1.3.41
   4-Nitrophenyl phosphate + H2O <=> PNP + Phosphate  (cytosol)
   Genes: lmf:LMOf2365_2375 or salr:FQU85_09145

5. Benzoyl phosphate phosphohydrolase, EC 3.6.1.7
   Benzoyl phosphate + H2O => Phosphate + H+ + Benzoate  (cytosol)
   Genes: lmo:lmo1381

Genes: lagg:B0E33_10030, lmf:LMOf2365_2576, lmf:LMOf2365_0866, fbt:D770_25305, phr:C6569_00880, pstg:E8M01_18255, ag:BAF56676, lmf:LMOf2365_2375, salr:FQU85_09145, lmo:lmo1381

Subsystem: Aminobenzoate degradation